Reactions with no subsystem in an organism or community that the file does not name
Subsystem of ECOR50_model (tsuruubi/ECORMA), a genome-scale metabolic model of an organism or community that the file does not name. It holds 367 reactions and 14 genes.

1. Acyl-CoA dehydrogenase (decanoyl-CoA), EC 1.3.99.3
   Decanoyl-CoA (n-C10:0CoA) + NAD+ -> Trans-Dec-2-enoyl-CoA + H+ + NADH  (cytosol)
   Genes: ECOR50_cds_4068

2. Acyl-CoA dehydrogenase (dodecanoyl-CoA)
   Dodecanoyl-CoA (n-C12:0CoA) + NAD+ -> Trans-Dodec-2-enoyl-CoA + H+ + NADH  (cytosol)
   Genes: ECOR50_cds_4068

3. Phosphoadenylyl selenate reductase  thioredoxin
   3'-Phosphoadenylylselenate + Reduced thioredoxin -> 2 H+ + Adenosine 3',5'-bisphosphate + Selenite + Oxidized thioredoxin  (cytosol)
   Genes: ECOR50_cds_3685

4. AMP deaminase
   AMP + H2O -> IMP + Ammonia  (cytosol)
   Genes: ECOR50_cds_2361

5. Flavodoxin reductase (NADPH), EC 1.19.1.1
   Flavodoxin (oxidized) - obsolete + H+ + NADPH -> Flavodoxin (reduced) - obsolete + NADP+  (cytosol)
   Genes: ECOR50_cds_0937 or ECOR50_cds_1331 or (ECOR50_cds_0937 and ECOR50_cds_2553) or (ECOR50_cds_1331 and ECOR50_cds_2553)

6. Glutaredoxin reductase, EC 1.8.4.2
   Glutaredoxin (oxidized) + 2 Reduced glutathione -> Glutaredoxin (reduced) + Oxidized glutathione  (cytosol)
   Genes: ECOR50_cds_0299 or ECOR50_cds_1599 or ECOR50_cds_2042 or ECOR50_cds_2873 or ECOR50_cds_4210

7. Carboxylic acid dissociation
   H+ + Bicarbonate <-> Carbonic acid  (cytosol)
   Genes: none (spontaneous)

8. 2--hydroxyphenylacetate hydroxylase
   2-Hydroxyphenylacetate + H+ + NADH + O2 -> H2O + Homogentisate + NAD+  (cytosol)

9. NADH peroxidase, EC 1.11.1.1
   Hydrogen peroxide + H+ + NADH -> 2 H2O + NAD+  (cytosol)
   Genes: ECOR50_cds_1393 and ECOR50_cds_1394

10. Phosphonate hydrogenase (periplasm)
   H2O + Phosphonate -> Hydrogen + Phosphate  (periplasm)
   Genes: ECOR50_cds_4558

11. (R)-Propane-1,2-diol exchange
   (R)-Propane-1,2-diol <->  (extracellular space)

12. (S)-Propane-1,2-diol exchange
   (S)-Propane-1,2-diol <->  (extracellular space)

13. 1,4-alpha-D-glucan exchange, EC 2.4.1.161
   1,4-alpha-D-glucan <->  (extracellular space)

14. 1,5-Diaminopentane exchange
   1,5-Diaminopentane <->  (extracellular space)

15. 2',3'-Cyclic AMP exchange
   2',3'-Cyclic AMP <->  (extracellular space)

16. 2',3'-Cyclic CMP exchange
   2',3'-Cyclic CMP <->  (extracellular space)

17. 2',3'-Cyclic GMP exchange
   2',3'-Cyclic GMP <->  (extracellular space)

18. 2',3'-Cyclic UMP exchange
   2',3'-Cyclic UMP <->  (extracellular space)

19. 2,3-diaminopropionate exchange
   2,3-diaminopropionate <->  (extracellular space)

20. 2 5 diketo D gluconate exchange
   2,5-diketo-D-gluconate <->  (extracellular space)

21. Meso-2,6-Diaminoheptanedioate exchange
   Meso-2,6-Diaminoheptanedioate <->  (extracellular space)

22. EX_2ameph_e
   2-Aminoethylphosphonate <->  (extracellular space)

23. 2-Dehydro-3-deoxy-D-gluconate exchange
   2-Dehydro-3-deoxy-D-gluconate <->  (extracellular space)

24. N  2 methyl 3 5 dinitrophenyl  4 methyl 3 5 dinitroaniline exchange
   N 2 methyl 3 5 dinitrophenyl 4 methyl 3 5 dinitroaniline <->  (extracellular space)

25. D Glycerate 2 phosphate exchange
   D-Glycerate 2-phosphate <->  (extracellular space)

26. 2 Phosphoglycolate exchange
   2-Phosphoglycolate <->  (extracellular space)

27. N N bis 3 5 dinitrotolyl  amine exchange
   N N bis 3 5 dinitrotolyl amine <->  (extracellular space)

28. 3'-AMP exchange
   3 AMP <->  (extracellular space)

29. 3'-cmp exchange
   3 CMP <->  (extracellular space)

30. 3'-GMP exchange
   Guanosine 3 phosphate <->  (extracellular space)

31. 3-hydroxycinnamic acid exchange
   3-hydroxycinnamic acid <->  (extracellular space)

32. 3 hydroxy phenylacetic acid exhcnage
   3 Hydroxyphenylacetic acid C8H8O3 <->  (extracellular space)

33. 3-(3-hydroxy-phenyl)propionate exchange
   3-(3-hydroxy-phenyl)propionate <->  (extracellular space)

34. 3-Methylbutanoic acid exchange
   3-Methylbutanoic acid <->  (extracellular space)

35. 3 Phospho D glycerate exchange
   3-Phospho-D-glycerate <->  (extracellular space)

36. 3'-UMP exchange
   3 UMP <->  (extracellular space)

37. 4-Aminobutanoate exchange
   4-Aminobutanoate <->  (extracellular space)

38. 4-aminobenzoyl-glutamate exchange
   4-aminobenzoyl-glutamate <->  (extracellular space)

39. 4-Hydroxy-benzyl alcohol exchange
   4-Hydroxy-benzyl alcohol <->  (extracellular space)

40. 4-Hydroxybenzaldehyde exchange
   4-Hydroxybenzaldehyde <->  (extracellular space)

41. EX 4hbz LPAREN e RPAREN
   4-Hydroxybenzoate <->  (extracellular space)

42. 4-Hydroxyphenylacetaldehyde exchange
   4-Hydroxyphenylacetaldehyde <->  (extracellular space)

43. 4-Hydroxy-L-threonine Exchange
   4-Hydroxy-L-threonine <->  (extracellular space)

44. 5-Dehydro-D-gluconate exchange
   5-Dehydro-D-gluconate <->  (extracellular space)

45. EX_5drib_e
   5'-deoxyribose <->  (extracellular space)

46. EX_5mdru1p_e
   5-Methylthio-5-deoxy-D-ribulose 1-phosphate <->  (extracellular space)

47. 6 amino penicillanic acid exchange
   6 Aminopenicillanic acid <->  (extracellular space)

48. L-alanine-D-glutamate-meso-2,6-diaminoheptanedioate-D-alanine exchange
   L-alanine-D-glutamate-meso-2,6-diaminoheptanedioate-D-alanine <->  (extracellular space)

49. L-alanine-D-glutamate-meso-2,6-diaminoheptanedioate exchange
   L-alanine-D-glutamate-meso-2,6-diaminoheptanedioate <->  (extracellular space)

50. L-alanine-D-glutamate exchange
   L-alanine-D-glutamate <->  (extracellular space)

51. L-alanine-L-glutamate exchange
   L-alanine-L-glutamate <->  (extracellular space)

52. R  3 Hydroxy 4Z decenic acid exchange
   3 Hydroxy 4Z decenic acid <->  (extracellular space)

53. Acetate exchange
   Acetate <->  (extracellular space)

54. Acetoacetate exchange
   Acetoacetate <->  (extracellular space)

55. Acetaldehyde exchange
   Acetaldehyde <->  (extracellular space)

56. N-Acetyl-D-galactosamine 1-phosphate exchange
   N-Acetyl-D-galactosamine 1-phosphate <->  (extracellular space)

57. N-Acetyl-D-glucosamine 1-phosphate exchange
   N-Acetyl-D-glucosamine 1-phosphate <->  (extracellular space)

58. N-Acetyl-D-glucosamine exchange
   N-Acetyl-D-glucosamine <->  (extracellular space)

59. N-Acetyl-D-mannosamine exchange
   N-Acetyl-D-mannosamine <->  (extracellular space)

60. N-Acetylmuramate exchange
   N-Acetylmuramate <->  (extracellular space)

61. N-Acetylneuraminate exchange
   N-Acetylneuraminate <->  (extracellular space)

62. Cisaconitate exchange
   Cis-Aconitate <->  (extracellular space)

63. O-Acetyl-L-serine exchange
   O-Acetyl-L-serine <->  (extracellular space)

64. EX actn R LPAREN e RPAREN
   R Acetoin <->  (extracellular space)

65. EX ad LPAREN e RPAREN
   Acetamide <->  (extracellular space)

66. Adenine exchange
   Adenine <->  (extracellular space)

67. Adenosine exchange
   Adenosine <->  (extracellular space)

68. Agmatine exchange
   Agmatine <->  (extracellular space)

69. 2-Oxoglutarate exchange
   2-Oxoglutarate <->  (extracellular space)

70. Beta-Alanine exchange
   Beta-Alanine <->  (extracellular space)

71. D-Alanine exchange
   D-Alanine <->  (extracellular space)

72. L-Alanine exchange
   L-Alanine <->  (extracellular space)

73. D-Alanyl-D-alanine exchange
   D-Alanyl-D-alanine <->  (extracellular space)

74. D-Allose exchange
   D-Allose <->  (extracellular space)

75. Allantoin exchange
   Allantoin <->  (extracellular space)

76. AMP exchange
   AMP <->  (extracellular space)

77. N-Acetyl-D-glucosamine(anhydrous)N-Acetylmuramic acid exchange
   N-Acetyl-D-glucosamine(anhydrous)N-Acetylmuramic acid <->  (extracellular space)

78. D Arabinose exchange
   D Arabinose <->  (extracellular space)

79. L-Arabinose exchange
   L-Arabinose <->  (extracellular space)

80. 4-Hydroxy-benzyl alcohol exchange
   Arbutin 6-phosphate <->  (extracellular space)

81. Arbutin exchange
   Arbutin <->  (extracellular space)

82. L-Arginine exchange
   L-Arginine <->  (extracellular space)

83. L-Ascorbate exchange
   L-Ascorbate <->  (extracellular space)

84. L-Asparagine exchange
   L-Asparagine <->  (extracellular space)

85. Arsenite exchange
   Arsenite <->  (extracellular space)

86. Arsenate exchange
   Arsenate <->  (extracellular space)

87. L-Aspartate exchange
   L-Aspartate <->  (extracellular space)

88. Biotin exchange
   Biotin <->  (extracellular space)

89. Butyrate (n-C4:0) exchange
   Butyrate (n-C4:0) <->  (extracellular space)

90. Butanesulfonate exchange
   Butanesulfonate <->  (extracellular space)

91. Benzoate exchange
   Benzoate <->  (extracellular space)

92. Calcium exchange, EC 3.6.3.8
   Calcium <->  (extracellular space)

93. Cellobiose exchange
   Cellobiose <->  (extracellular space)

94. Cys-Gly exchange
   Cys Gly <->  (extracellular space)

95. Choline exchange
   Choline <->  (extracellular space)

96. EX chols LPAREN e RPAREN
   Choline sulfate <->  (extracellular space)

97. Chitobiose exchange
   N,N'-diacetylchitobiose <->  (extracellular space)

98. Trans Cinnamate exchange
   Trans-Cinnamate <->  (extracellular space)

99. Citrate exchange
   Citrate <->  (extracellular space)

100. Chloride exchange
   Chloride <->  (extracellular space)

101. Carboxymycobactin T  R8 carbon  final carbon is carboxyl group  exchange
   Carboxymycobactin T (R=8 carbon, final carbon is carboxyl group) <->  (extracellular space)

102. CMP exchange
   CMP <->  (extracellular space)

103. CO2 exchange
   CO2 <->  (extracellular space)

104. Co2+ exchange
   Co2+ <->  (extracellular space)

105. L-Carnitine exchange
   L-Carnitine <->  (extracellular space)

106. Cytosine exchange
   Cytosine <->  (extracellular space)

107. Crotonobetaine exchange
   Crotonobetaine <->  (extracellular space)

108. Cu2+ exchange
   Copper <->  (extracellular space)

109. Cu+ exchange
   Cu+ <->  (extracellular space)

110. Hydrogen cyanide exchange
   Hydrogen cyanide <->  (extracellular space)

111. Cyanate exchange
   Cyanate <->  (extracellular space)

112. D-Cysteine exchange
   D-Cysteine <->  (extracellular space)

113. L-Cysteine exchange
   L-Cysteine <->  (extracellular space)

114. Cytidine exchange
   Cytidine <->  (extracellular space)

115. Deoxyadenosine exchange
   Deoxyadenosine <->  (extracellular space)

116. DAMP exchange
   DAMP <->  (extracellular space)

117. Decanoate (n-C10:0) exchange
   Decanoate (n-C10:0) <->  (extracellular space)

118. DCMP exchange
   DCMP <->  (extracellular space)

119. Deoxycytidine exchange
   Deoxycytidine <->  (extracellular space)

120. Dodecanoate (n-C12:0) exchange
   Dodecanoate (n-C12:0) <->  (extracellular space)

121. Dextrin exchange
   Dextrin <->  (extracellular space)

122. DGMP exchange
   DGMP <->  (extracellular space)

123. Deoxyguanosine exchange
   Deoxyguanosine <->  (extracellular space)

124. Dihydroxyacetone exchange
   Dihydroxyacetone <->  (extracellular space)

125. Diacetyl exchange
   Diacetyl <->  (extracellular space)

126. DIMP exchange
   DIMP C10H12N4O7P <->  (extracellular space)

127. Deoxyinosine exchange
   Deoxyinosine <->  (extracellular space)

128. Dimethyl sulfide exchange
   Dimethyl sulfide <->  (extracellular space)

129. Dimethyl sulfoxide exchange
   Dimethyl sulfoxide <->  (extracellular space)

130. Dopamine exchange
   Dopamine <->  (extracellular space)

131. Deoxy D Ribose exchange
   Deoxyribose <->  (extracellular space)

132. DTMP exchange
   DTMP <->  (extracellular space)

133. DUMP exchange
   DUMP <->  (extracellular space)

134. Deoxyuridine exchange
   Deoxyuridine <->  (extracellular space)

135. 1-deoxy-D-xylulose Exchange
   1-deoxy-D-xylulose <->  (extracellular space)

136. D-Xylonate exchange
   D-Xylonate <->  (extracellular space)

137. Enterochelin exchange
   Enterochelin <->  (extracellular space)

138. Ethanolamine exchange
   Ethanolamine <->  (extracellular space)

139. Ethanesulfonate exchange
   Ethanesulfonate <->  (extracellular space)

140. Ethanol exchange
   Ethanol <->  (extracellular space)

141. D-fructose 6-phosphate exchange
   D-Fructose 6-phosphate <->  (extracellular space)

142. Exchange of Flavin adenine dinucleotide oxidized
   FAD <->  (extracellular space)

143. Formaldehyde exchange
   Formaldehyde <->  (extracellular space)

144. Fe2+ exchange
   Fe2+ <->  (extracellular space)

145. Fe3+ exchange
   Iron (Fe3+) <->  (extracellular space)

146. Fe(III)dicitrate exchange
   Fe(III)dicitrate <->  (extracellular space)

147. 2-3-dihydroxybenzoylserine trimer-Fe-III Exchange
   2-3-dihydroxybenzoylserine trimer-Fe-III <->  (extracellular space)

148. Ferric 2,3-dihydroxybenzoylserine exchange
   Ferric 2,3-dihydroxybenzoylserine <->  (extracellular space)

149. Ferrypyoverdine  P putida KT2440 specific  exchange
   Ferrypyoverdine P putida KT2440 specific <->  (extracellular space)

150. Fe-enterobactin exchange
   Fe-enterobactin <->  (extracellular space)

151. Ferroxamine exchange
   Generic ferrioxamine-Fe-III <->  (extracellular space)

152. Ferroxamine minus Fe(3) exchange
   Ferroxamine minus Fe(3) <->  (extracellular space)

153. FMN exchange
   FMN C17H19N4O9P <->  (extracellular space)

154. Formate exchange
   Formate <->  (extracellular space)

155. Exchange of N-Formimidoyl-L-Glutamate
   N-Formimidoyl-L-glutamate <->  (extracellular space)

156. Formamide exchange
   Formamide <->  (extracellular space)

157. D-Fructose exchange
   D-Fructose <->  (extracellular space)

158. D-Fructuronate exchange
   D-Fructuronate <->  (extracellular space)

159. L-Fucose exchange
   L-Fucose <->  (extracellular space)

160. Fumarate exchange
   Fumarate <->  (extracellular space)

161. D-Glucose 1-phosphate exchange
   D-Glucose 1-phosphate <->  (extracellular space)

162. Sn-Glycero-3-phosphocholine exchange
   Sn-Glycero-3-phosphocholine <->  (extracellular space)

163. Sn-Glycero-3-phosphoethanolamine exchange
   Sn-Glycero-3-phosphoethanolamine <->  (extracellular space)

164. Glycerophosphoglycerol exchange
   Glycerophosphoglycerol <->  (extracellular space)

165. Sn-Glycero-3-phospho-1-inositol exchange
   Sn-Glycero-3-phospho-1-inositol <->  (extracellular space)

166. Glycerophosphoserine exchange
   Glycerophosphoserine <->  (extracellular space)

167. D-Glucose 6-phosphate exchange
   D-Glucose 6-phosphate <->  (extracellular space)

168. Alpha-D-Galactose 1-phosphate exchange
   Alpha-D-Galactose 1-phosphate <->  (extracellular space)

169. Beta D-Galactose exchange
   Beta D-Galactose <->  (extracellular space)

170. D-Galactose exchange
   D-Galactose <->  (extracellular space)

171. D Galactosamine exchange
   D Galactosamine C6H13NO5 <->  (extracellular space)

172. D-Galactarate exchange
   D-Galactarate <->  (extracellular space)

173. D-Galactonate exchange
   D-Galactonate <->  (extracellular space)

174. L-Galactonate exchange
   L-Galactonate <->  (extracellular space)

175. Galactitol exchange
   Galactitol <->  (extracellular space)

176. D-Galacturonate exchange
   D-Galacturonate <->  (extracellular space)

177. D-Glucosamine 6-phosphate exchange
   D-Glucosamine 6-phosphate <->  (extracellular space)

178. D-Glucosamine exchange
   D-Glucosamine <->  (extracellular space)

179. GDP exchange
   GDP <->  (extracellular space)

180. D-Glucose exchange
   D-Glucose <->  (extracellular space)

181. EX_glc__aD_e
   Alpha D-glucose <->  (extracellular space)

182. D-Gluconate exchange
   D-Gluconate <->  (extracellular space)

183. D-Glucarate exchange
   D-Glucarate <->  (extracellular space)

184. D-Glucuronate 1-phosphate exchange
   D-Glucuronate 1-phosphate <->  (extracellular space)

185. D-Glucuronate exchange
   D-Glucuronate <->  (extracellular space)

186. L-Glutamine exchange
   L-Glutamine <->  (extracellular space)

187. L-Glutamate exchange
   L-Glutamate <->  (extracellular space)

188. Glycine exchange
   Glycine <->  (extracellular space)

189. D-Glyceraldehyde exchange
   D-Glyceraldehyde <->  (extracellular space)

190. Glycine betaine exchange
   Glycine betaine <->  (extracellular space)

191. Glycerol 2-phosphate exchange
   Glycerol 2-phosphate <->  (extracellular space)

192. Glycerol 3-phosphate exchange
   Glycerol 3-phosphate <->  (extracellular space)

193. (R)-Glycerate exchange
   (R)-Glycerate <->  (extracellular space)

194. Glycerol exchange
   Glycerol <->  (extracellular space)

195. Glycolate exchange
   Glycolate <->  (extracellular space)

196. GMP exchange
   GMP <->  (extracellular space)

197. Guanosine exchange
   Guanosine <->  (extracellular space)

198. Reduced glutathione exchange
   Reduced glutathione <->  (extracellular space)

199. GTP exchange
   GTP <->  (extracellular space)

200. Guanine exchange
   Guanine <->  (extracellular space)

201. H2 exchange
   Hydrogen <->  (extracellular space)

202. Hydrogen peroxide exchange
   Hydrogen peroxide <->  (extracellular space)

203. H2O exchange
   H2O <->  (extracellular space)

204. Hydrogen sulfide exchange
   Hydrogen sulfide <->  (extracellular space)

205. H+ exchange
   H+ <->  (extracellular space)

206. Hexadecanoate (n-C16:0) exchange
   Hexadecanoate (n-C16:0) <->  (extracellular space)

207. Hexadecenoate (n-C16:1) exchange
   Hexadecenoate (n-C16:1) <->  (extracellular space)

208. L-Histidine exchange
   L-Histidine <->  (extracellular space)

209. L-Homoserine exchange
   L-Homoserine <->  (extracellular space)

210. Hydroquinone exchange
   Hydroquinone <->  (extracellular space)

211. Hexanoate (n-C6:0) exchange
   Hexanoate (n-C6:0) <->  (extracellular space)

212. Hypoxanthine exchange
   Hypoxanthine <->  (extracellular space)

213. Isocitrate exchange
   Isocitrate <->  (extracellular space)

214. L-Idonate exchange
   L-Idonate <->  (extracellular space)

215. L-Isoleucine exchange
   L-Isoleucine <->  (extracellular space)

216. IMP exchange
   IMP <->  (extracellular space)

217. Indole exchange
   Indole <->  (extracellular space)

218. Myo-Inositol exchange
   Myo-Inositol <->  (extracellular space)

219. Inosine exchange
   Inosine <->  (extracellular space)

220. Isethionic acid exchange
   Isethionic acid <->  (extracellular space)

221. EX_istfrnA_e
   Iron bound extracellular staphyloferrin A <->  (extracellular space)

222. EX_istfrnB_e
   Iron bound extracellular staphyloferrin B <->  (extracellular space)

223. K+ exchange
   Potassium <->  (extracellular space)

224. D-lactate exchange
   D-Lactate <->  (extracellular space)

225. L-Lactate exchange
   L-Lactate <->  (extracellular space)

226. Lactose exchange
   Lactose <->  (extracellular space)

227. L-Leucine exchange
   L-Leucine <->  (extracellular space)

228. Lipoate exchange
   Lipoate <->  (extracellular space)

229. L-Lysine exchange
   L-Lysine <->  (extracellular space)

230. L-Lyxose exchange
   L-Lyxose <->  (extracellular space)

231. EX m xyl LPAREN e RPAREN
   M-Xylene <->  (extracellular space)

232. D-Malate exchange
   D-Malate <->  (extracellular space)

233. L-Malate exchange
   L-Malate <->  (extracellular space)

234. Maltose exchange
   Maltose <->  (extracellular space)

235. EX malthp LPAREN e RPAREN
   Maltoheptaose <->  (extracellular space)

236. Maltohexaose exchange
   Maltohexaose <->  (extracellular space)

237. Maltopentaose exchange
   Maltopentaose <->  (extracellular space)

238. Maltotriose exchange
   Maltotriose <->  (extracellular space)

239. Maltotetraose exchange
   Maltotetraose <->  (extracellular space)

240. D-Mannose 6-phosphate exchange
   D-Mannose 6-phosphate <->  (extracellular space)

241. D-Mannose exchange
   D-Mannose <->  (extracellular space)

242. 2(alpha-D-Mannosyl)-D-glycerate exchange
   2(alpha-D-Mannosyl)-D-glycerate <->  (extracellular space)

243. Melibiose exchange
   Melibiose <->  (extracellular space)

244. Methanol exchange
   Methanol <->  (extracellular space)

245. D-Methionine exchange
   D-Methionine <->  (extracellular space)

246. L-Methionine exchange
   L-Methionine <->  (extracellular space)

247. 1-O-methyl-Beta-D-glucuronate exchange
   1-O-methyl-Beta-D-glucuronate <->  (extracellular space)

248. L methionine R oxide exchange
   L methionine R oxide <->  (extracellular space)

249. L Methionine S oxide exchange
   L Methionine S oxide <->  (extracellular space)

250. L-methionine-R-sulfoxide exchange
   L-methionine-R-sulfoxide <->  (extracellular space)

251. L-Methionine S-oxide exchange
   L-Methionine Sulfoxide <->  (extracellular space)

252. Mg exchange
   Magnesium <->  (extracellular space)

253. Myo-Inositol hexakisphosphate exchange
   Myo-Inositol hexakisphosphate <->  (extracellular space)

254. Mn2+ exchange
   Manganese <->  (extracellular space)

255. D-Mannitol exchange
   D-Mannitol <->  (extracellular space)

256. Molybdate exchange
   Molybdate <->  (extracellular space)

257. Methanesulfonate exchange
   Methanesulfonate <->  (extracellular space)

258. (2R,4S)-2-methyl-2,3,3,4-tetrahydroxytetrahydrofuran exchange
   (2R,4S)-2-methyl-2,3,3,4-tetrahydroxytetrahydrofuran <->  (extracellular space)

259. Nitrous oxide exchange
   Nitrous oxide <->  (extracellular space)

260. Nicotinate exchange
   Nicotinate <->  (extracellular space)

261. Ammonia exchange
   Ammonium <->  (extracellular space)

262. NMN exchange
   NMN <->  (extracellular space)

263. Nitrite exchange
   Nitrite <->  (extracellular space)

264. Nitrate exchange
   Nitrate <->  (extracellular space)

265. Nitric oxide exchange
   Nitric oxide <->  (extracellular space)

266. O2 exchange
   O2 <->  (extracellular space)

267. Superoxide anion exchange
   Superoxide anion <->  (extracellular space)

268. Oxaloacetate exchange, EC 5.3.2.2
   Oxaloacetate <->  (extracellular space)

269. Octadecanoate (n-C18:0) exchange
   Octadecanoate (n-C18:0) <->  (extracellular space)

270. Octadecenoate (n-C18:1) exchange
   Octadecenoate (n-C18:1) <->  (extracellular space)

271. Octanoate (n-C8:0) exchange
   Octanoate (n-C8:0) <->  (extracellular space)

272. Ornithine exchange
   Ornithine <->  (extracellular space)

273. Orotate exchange
   Orotate <->  (extracellular space)

274. Oxalate exchange
   Oxalate <->  (extracellular space)

275. EX p xyl LPAREN e RPAREN
   P-methyltoluene <->  (extracellular space)

276. Phenylacetic acid exchange
   Phenylacetic acid <->  (extracellular space)

277. Phenylacetaldehyde exchange
   Phenylacetaldehyde <->  (extracellular space)

278. Phenethylamine exchange
   Phenethylamine <->  (extracellular space)

279. Penicillin G exchange
   Penicillin G C16H18N2O4S <->  (extracellular space)

280. Phosphoenolpyruvate exchange
   Phosphoenolpyruvate <->  (extracellular space)

281. L-Phenylalanine exchange
   L-Phenylalanine <->  (extracellular space)

282. Protoheme exchange
   Protoheme <->  (extracellular space)

283. Phosphate exchange
   Phosphate <->  (extracellular space)

284. EX pime LPAREN e RPAREN
   Pimelate <->  (extracellular space)

285. (R)-Pantothenate exchange
   (R)-Pantothenate <->  (extracellular space)

286. Propionate exchange
   Propionate (n-C3:0) <->  (extracellular space)

287. Propanal exchange
   Propanal <->  (extracellular space)

288. Phenylpropanoate exchange
   Phenylpropanoate <->  (extracellular space)

289. Phosphonate exchange
   Phosphonate <->  (extracellular space)

290. L-Proline exchange
   L-Proline <->  (extracellular space)

291. L-Prolinylglycine exchange
   L-Prolinylglycine <->  (extracellular space)

292. O-Phospho-L-serine exchange
   O-Phospho-L-serine <->  (extracellular space)

293. EX_psuri_e
   Pseudouridine <->  (extracellular space)

294. Putrescine exchange
   Putrescine <->  (extracellular space)

295. Pyridoxamine exchange
   Pyridoxamine <->  (extracellular space)

296. Pyridoxal exchange
   Pyridoxal <->  (extracellular space)

297. Pyoverdine  P putida specific  exchange
   Pyoverdine P putida specific <->  (extracellular space)

298. Pyruvate exchange
   Pyruvate <->  (extracellular space)

299. Quinate exchange
   Quinate <->  (extracellular space)

300. Alpha-D-Ribose 5-phosphate exchange
   Alpha-D-Ribose 5-phosphate <->  (extracellular space)

301. Raffinose exchange
   Raffinose <->  (extracellular space)

302. D-Ribose exchange
   D-Ribose <->  (extracellular space)

303. L-Rhamnose exchange
   L-Rhamnose <->  (extracellular space)

304. N-Ribosylnicotinamide Exchange
   N Ribosylnicotinamide <->  (extracellular space)

305. EX s LPAREN e RPAREN
   Sulfur <->  (extracellular space)

306. Salmochelin S4 exchange
   Salmochelin-S4 <->  (extracellular space)

307. Salmochelin S4 Fe III exchange
   Salmochelin-S4-Fe-III <->  (extracellular space)

308. D-Sorbitol exchange
   D-Sorbitol <->  (extracellular space)

309. Selenate exchange
   Selenate <->  (extracellular space)

310. D-Serine exchange
   D-Serine <->  (extracellular space)

311. L-Serine exchange
   L-Serine <->  (extracellular space)

312. Siroheme exchange
   Siroheme <->  (extracellular space)

313. Shikimate exchange
   Shikimate <->  (extracellular space)

314. Selenite exchange
   Selenite <->  (extracellular space)

315. Sulfite exchange
   Sulfite <->  (extracellular space)

316. Sulfate exchange
   Sulfate <->  (extracellular space)

317. Spermidine exchange
   Spermidine <->  (extracellular space)

318. Starch exchange
   Starch <->  (extracellular space)

319. EX_stfrnA_e
   Staphyloferrin A <->  (extracellular space)

320. EX_stfrnB_e
   Staphyloferrin B <->  (extracellular space)

321. Succinate exchange
   Succinate <->  (extracellular space)

322. Sucrose exchange
   Sucrose <->  (extracellular space)

323. Sulfoacetate exchange
   Sulfoacetate <->  (extracellular space)

324. D Tagatose exchange
   D-Tagatose <->  (extracellular space)

325. D-tartrate exchange
   D-tartrate <->  (extracellular space)

326. L-tartrate exchange
   L-tartrate <->  (extracellular space)

327. Taurine exchange
   Taurine <->  (extracellular space)

328. Thiocyanate exchange
   Thiocyanate <->  (extracellular space)

329. Tetrathionate exchange
   Tetrathionate <->  (extracellular space)

330. EX_tgt_e
   Tagatose <->  (extracellular space)

331. Thiamin exchange
   Thiamin <->  (extracellular space)

332. L-Threonine exchange
   L-Threonine <->  (extracellular space)

333. L-Threonine O-3-phosphate exchange
   L-Threonine O-3-phosphate <->  (extracellular space)

334. Thymine exchange
   Thymine <->  (extracellular space)

335. Thymidine exchange
   Thymidine <->  (extracellular space)

336. Trimethylamine exchange
   Trimethylamine <->  (extracellular space)

337. Trimethylamine N-oxide exchange
   Trimethylamine N-oxide <->  (extracellular space)

338. 2 4 6 Trinitrotoluene exchange
   2 4 6 Trinitrotoluene <->  (extracellular space)

339. EX tol LPAREN e RPAREN
   Toluene <->  (extracellular space)

340. Trehalose exchange
   Trehalose <->  (extracellular space)

341. L-Tryptophan exchange
   L-Tryptophan <->  (extracellular space)

342. Thiosulfate exchange
   Thiosulfate <->  (extracellular space)

343. Tetradecanoate (n-C14:0) exchange
   Tetradecanoate (n-C14:0) <->  (extracellular space)

344. Tetradecenoate (n-C14:1) exchange
   Tetradecenoate (n-C14:1) <->  (extracellular space)

345. Trithionate Exchange
   Trithionate <->  (extracellular space)

346. Tyramine exchange
   Tyramine <->  (extracellular space)

347. L-Tyrosine exchange
   L-Tyrosine <->  (extracellular space)

348. Phosphotyrosine exchange
   Phosphotyrosine <->  (extracellular space)

349. UDP-N-acetyl-D-glucosamine exchange
   UDP-N-acetyl-D-glucosamine <->  (extracellular space)

350. UDP-N-acetyl-D-galactosamine exchange
   UDP-N-acetyl-D-galactosamine <->  (extracellular space)

351. UDPglucose exchange
   UDPglucose <->  (extracellular space)

352. UDPgalactose exchange
   UDPgalactose <->  (extracellular space)

353. UDP-D-glucuronate exchange
   UDP-D-glucuronate <->  (extracellular space)

354. UMP exchange
   UMP <->  (extracellular space)

355. Uracil exchange
   Uracil <->  (extracellular space)

356. Urate exchange
   Urate <->  (extracellular space)

357. Urea exchange
   Urea <->  (extracellular space)

358. Uridine exchange
   Uridine <->  (extracellular space)

359. L-Valine exchange
   L-Valine <->  (extracellular space)

360. EX vanlt LPAREN e RPAREN
   Vanillate <->  (extracellular space)

361. Xanthine exchange
   Xanthine <->  (extracellular space)

362. Xanthosine 5'-phosphate exchange
   Xanthosine 5'-phosphate <->  (extracellular space)

363. Xanthosine exchange
   Xanthosine <->  (extracellular space)

364. D-Xylose exchange
   D-Xylose <->  (extracellular space)

365. L-Xylulose exchange
   L-Xylulose <->  (extracellular space)

366. Zinc exchange
   Zinc <->  (extracellular space)

367. Biomass reaction
   0.000223 10-Formyltetrahydrofolate + 0.513689 L-Alanine + 0.000223 S-Adenosyl-L-methionine + 0.295792 L-Arginine + 0.241055 L-Asparagine + 0.241055 L-Aspartate + 54.1248 ATP + 0.005205 Calcium + 0.005205 Chloride + 0.000576 CoA + 0.0001 Co2+ + 0.133508 CTP + 0.000709 Copper + 0.09158 L-Cysteine + 0.026166 DATP + 0.027017 DCTP + 0.027017 DGTP + 0.026166 DTTP + 0.000223 FAD + 0.006715 Fe2+ + 0.007808 Iron (Fe3+) + 0.26316 L-Glutamine + 0.26316 L-Glutamate + 0.612638 Glycine + 0.215096 GTP + 48.6015 H2O + 0.094738 L-Histidine + 0.290529 L-Isoleucine + 0.195193 Potassium + 0.450531 L-Leucine + 0.343161 L-Lysine + 0.153686 L-Methionine + 0.008675 Magnesium + 0.000223 5,10-Methylenetetrahydrofolate + 0.000691 Manganese + 0.0001 Menaquinol 8 + 0.001831 NAD+ + 0.000447 NADP+ + 0.185265 L-Phenylalanine + 0.221055 L-Proline + 0.000223 Pyridoxal 5'-phosphate + 0.000223 Riboflavin C17H20N4O6 + 0.215792 L-Serine + 0.004338 Sulfate + 0.000223 5,6,7,8-Tetrahydrofolate + 0.000223 Thiamine diphosphate + 0.253687 L-Threonine + 0.056843 L-Tryptophan + 0.137896 L-Tyrosine + 0.1 Undecaprenyl-diphospho-N-acetylmuramoyl-(N-acetylglucosamine)-L-ala-D-glu-meso-2,6-diaminopimeloyl-D-ala-D-ala + 0.144104 UTP + 0.423162 L-Valine + 0.000341 Zinc -> 53.95 ADP + 53.95 H+ + 53.9457 Phosphate + 0.773903 Diphosphate  (cytosol)

Genes: ECOR50_cds_4068, ECOR50_cds_3685, ECOR50_cds_2361, ECOR50_cds_0937, ECOR50_cds_1331, ECOR50_cds_2553, ECOR50_cds_0299, ECOR50_cds_1599, ECOR50_cds_2042, ECOR50_cds_2873, ECOR50_cds_4210, ECOR50_cds_1393, ECOR50_cds_1394, ECOR50_cds_4558